ec042 (PaulineGHG/aucomana): phytate degradation I
Organism: an organism or community that the file does not name
3 reactions and 3 genes.

- phytate + H2O → phosphate + D-myo-inositol (1,2,3,5,6) pentakisphosphate in the cytosol. RXN-10942, encoded by EC042_1065.
- 1D-myo-inositol 2-monophosphate + H2O → myo-inositol + phosphate in the cytosol. inositol-1-monophosphatase, encoded by (EC042_2737) or (EC042_1078).
- 1D-myo-inositol 1-monophosphate + H2O → myo-inositol + phosphate in the cytosol. inositol-1-monophosphatase, encoded by (EC042_2737) or (EC042_1078).